Glycolysis/gluconeogenesis in Streptococcus agalactiae FSL S3 001
Subsystem of AGORA2 Streptococcus agalactiae FSL S3 001, a genome-scale metabolic model of Streptococcus agalactiae FSL S3 001, version 2.01. It holds 34 reactions and 44 genes.

reaction | equation | compartment | EC | gene rule | PMID
6PHBG: 6-phospho-beta-glucosidase | H2O + Salicin 6-phosphate → 2-(Hydroxymethyl)phenol + D-Glucose 6-phosphate | cytosol | 3.2.1.86 | SAG0047_RS120005 or SAG0047_RS111185 or WP_000215675.1 or WP_000989485.1 | -
G6PI: alpha-D-Glucose 6-phosphate ketol-isomerase | D-Glucose 6-phosphate ⇌ beta-D-glucose 6-phosphate | cytosol | 5.3.1.9 | SAG0047_RS113880 or QOR44_RS02235 | -
G6PI3: beta-D-Glucose 6-phosphate ketol-isomerase | beta-D-glucose 6-phosphate ⇌ D-Fructose 6-phosphate | cytosol | 5.3.1.9 | QOR44_RS02235 or SAG0047_RS113880 | -
PFK: Phosphofructokinase | ATP + D-Fructose 6-phosphate → ADP + D-Fructose 1,6-bisphosphate + H+ | cytosol | 2.7.1.11 | 1154805.3.379_22.peg | -
FBA: Fructose-Bisphosphate Aldolase | D-Fructose 1,6-bisphosphate ⇌ Dihydroxyacetone phosphate + Glyceraldehyde 3-phosphate | cytosol | 4.1.2.13 | 1154805.3.1786_5.peg | -
TPI: Triose-Phosphate Isomerase | Dihydroxyacetone phosphate ⇌ Glyceraldehyde 3-phosphate | cytosol | 5.3.1.1 | 1154805.3.119_45.peg | -
D_GLY3PRi: glyceraldehyde-3-phosphate dehydrogenase (NADP+) irreversible | Glyceraldehyde 3-phosphate + H2O + NADP+ → 3-Phospho-D-glycerate + 2 H+ + NADPH | cytosol | - | SAG0047_RS119850 | -
PGK: Phosphoglycerate Kinase | 3-Phospho-D-glycerate + ATP ⇌ 3-Phospho-D-glyceroyl phosphate + ADP | cytosol | 2.7.2.3 | 1154805.3.1230_30.peg | -
GAPD: Glyceraldehyde-3-Phosphate Dehydrogenase | Glyceraldehyde 3-phosphate + NAD+ + phosphate ⇌ 3-Phospho-D-glyceroyl phosphate + H+ + NADH | cytosol | 1.2.1.12, 1.2.1.59 | - | -
GAPD_NADP: D-Glyceraldehyde-3-phosphate:NADP+ oxidoreductase(phosphorylating) | Glyceraldehyde 3-phosphate + NADP+ + phosphate ⇌ 3-Phospho-D-glyceroyl phosphate + H+ + NADPH | cytosol | 1.2.1.13, 1.2.1.59 | 1154805.3.178_12.peg | -
PGM: Phosphoglycerate Mutase | D-Glycerate 2-phosphate ⇌ 3-Phospho-D-glycerate | cytosol | 5.4.2.1, 5.4.2.11, 5.4.2.12 | 1154805.3.120_33.peg | -
FBP: Fructose-Bisphosphatase | D-Fructose 1,6-bisphosphate + H2O → D-Fructose 6-phosphate + phosphate | cytosol | 3.1.3.11 | 1154805.3.624_9.peg | -
PGI: Glucose-6-Phosphate Isomerase | D-Glucose 6-phosphate ⇌ D-Fructose 6-phosphate | cytosol | 5.3.1.9 | 1154805.3.1432_27.peg | -
PGMT: Phosphoglucomutase | D-Glucose 1-phosphate ⇌ D-Glucose 6-phosphate | cytosol | 5.4.2.2, 5.4.2.5, 5.4.2.8 | SAG0047_RS111355 or WP_017644863.1 or QOR44_RS02715 | -
6PHBG2: Salicin 6 phosphate glucohydrolase | H2O + Salicin 6-phosphate → 2-(Hydroxymethyl)phenol + beta-D-glucose 6-phosphate | cytosol | 3.2.1.86 | (WP_000215675.1 or WP_000989485.1 or SAG0047_RS111185 or SAG0047_RS120005) or (SAG0047_RS120005 or SAG0047_RS111185 or WP_000215675.1 or WP_000989485.1) | -
AB6PGH: Arbutin 6-phosphate glucohydrolase | Arbutin 6-phosphate + H2O → D-Glucose 6-phosphate + Hydroquinone | cytosol | 3.2.1.86 | SAG0047_RS120005 or SAG0047_RS111185 or WP_000989485.1 or WP_000215675.1 | -
AB6PGH2: Arbutin 6-phosphate glucohydrolase | Arbutin 6-phosphate + H2O → beta-D-glucose 6-phosphate + Hydroquinone | cytosol | 3.2.1.86 | (WP_000215675.1 or WP_000989485.1 or SAG0047_RS111185 or SAG0047_RS120005) or (SAG0047_RS111185 or SAG0047_RS120005 or WP_000989485.1 or WP_000215675.1) | -
ALCD2x: alcohol dehydrogenase (ethanol) | Ethanol + NAD+ ⇌ Acetaldehyde + H+ + NADH | cytosol | 1.1.1.1, 1.1.1.71 | (SAG0047_RS118205 or SAG0047_RS118200 or QOR44_RS07990) or (QOR44_RS07990 or SAG0047_RS118205 or SAG0047_RS118200) | -
ALDD2x: Aldehyde Dehydrogenase (Acetaldehyde, NAD) | Acetaldehyde + H2O + NAD+ → Acetate + 2 H+ + NADH | cytosol | 1.2.1.3, 1.2.1.5 | WP_000323650.1 | -
ACS: Acetyl Coenzyme A Synthetase | Acetate + ATP + CoA → Acetyl-CoA + AMP + Diphosphate | cytosol | 6.2.1.1 | - | -
PDHbr: pyruvate dehydrogenase (dihydrolipoamide) reversible | S-Acetyldihydrolipoamide + CoA ⇌ Acetyl-CoA + dihydrolipoamide | cytosol | 2.3.1.12 | SAG0047_RS119580 | -
PDHc: pyruvate dehydrogenase (dihydrolipoamide dehydrogenase) | dihydrolipoamide + NAD+ → H+ + lipoamide + NADH | cytosol | 1.8.1.4 | SAG0047_RS119575 or SAG0047_RS112085 | -
ALDD8x: aldehyde dehydrogenase D glyceraldehyde NAD | D-Glyceraldehyde + H2O + NAD+ → D-glycerate + 2 H+ + NADH | cytosol | - | WP_000323650.1 | -
BGLA1: 6-phospho-beta-glucosidase | 6-Phospho-beta-D-glucosyl-(1,4)-D-glucose + H2O → D-Glucose 6-phosphate + D-glucose | cytosol | 3.2.1.86 | (SAG0047_RS111185 or SAG0047_RS120005 or WP_000989485.1 or WP_000215675.1) or (WP_000989485.1 or WP_000215675.1 or SAG0047_RS111185 or SAG0047_RS120005) | -
GALM1r: aldose 1-epimerase (glucose), reversible | beta D-glucose ⇌ D-glucose | cytosol | 5.1.3.3 | QOR44_RS02455 or SAG0047_RS117440 | -
HEX1: Hexokinase (D-Glucose:ATP) | ATP + D-glucose → ADP + D-Glucose 6-phosphate + H+ | cytosol | 2.7.1.1, 2.7.1.2 | QOR44_RS02610 or SAG0047_RS117935 | -
ENO: Enolase | D-Glycerate 2-phosphate ⇌ H2O + Phosphoenolpyruvate | cytosol | 4.2.1.11 | 1154805.3.1729_3.peg | -
PYK: Pyruvate Kinase | ADP + H+ + Phosphoenolpyruvate → ATP + Pyruvate | cytosol | 2.7.1.40 | 1154805.3.378_36.peg | -
LDH_L: L-Lactate Dehydrogenase | L-lactate + NAD+ ⇌ H+ + NADH + Pyruvate | cytosol | 1.1.1.27 | (SAG0047_RS112160 or QOR44_RS04470 or WP_000197060.1 or SAG0047_RS118975) or (WP_000197060.1 or QOR44_RS04470 or SAG0047_RS112160 or SAG0047_RS118975) | -
PPDK: Pyruvate,phosphate dikinase. | ATP + phosphate + Pyruvate → AMP + H+ + Phosphoenolpyruvate + Diphosphate | cytosol | 2.7.9.1 | SAG0047_RS115330 or WP_000448264.1 | -
FRUK: fructose-1-phosphate kinase | ATP + D-Fructose 1-phosphate → ADP + D-Fructose 1,6-bisphosphate + H+ | cytosol | 2.7.1.56 | (SAG0047_RS116810 or WP_000640758.1) and (SAG0047_RS114255 or WP_000604244.1) | -
GLGC: glucose-1-phosphate adenylyltransferase | ATP + D-Glucose 1-phosphate + H+ → ADP alpha-D-glucoside(2-) + Diphosphate | cytosol | 2.7.7.27 | unknown gene and SAG0047_RS119705 | -
HEXb: ATPD-glucose 6-phosphotransferase | ATP + beta D-glucose → ADP + beta-D-glucose 6-phosphate + H+ | cytosol | 2.7.1.1 | SAG0047_RS117935 or QOR44_RS02610 | -
PFK_2: Phosphofructokinase | ATP + D-Tagatose 6-phosphate → ADP + H+ + D-Tagatose 1,6-biphosphate | cytosol | 2.7.1.11 | ((WP_000604244.1 or SAG0047_RS114255) and (SAG0047_RS116810 or WP_000640758.1)) or SAG0047_RS118890 or SAG0047_RS114500 | -